One subsystem of Path2Models BMID000000140269, a genome-scale metabolic model of Pongo abelii: 47 reactions and 86 genes.
The model assigns no subsystems; reactions are grouped by the KEGG pathway of their KEGG reaction, so a group may be only a fragment of its pathway. Arrows are two-way because the pipeline did not curate directions.

reaction | equation | compartment | EC | gene rule | PMID
CDP-diacylglycerol:myo-inositol 3-phosphatidyltransferase | H(+) + CMP + a 1-phosphatidyl-1D-myo-inositol <-> myo-inositol + a CDP-diacylglycerol | intracellular | 2.7.8.11 | CDIPT | -
CTP:phosphatidate cytidyltransferase | H(+) + diphosphate(3-) + a CDP-diacylglycerol <-> H(+) + a 1,2-diacylglycerol-3-phosphate + CTP(3-) | intracellular | 2.7.7.41 | CDS1 or CDS2 | -
1,2-diacyl-sn-glycerol 3-phosphate phosphohydrolase | 1,2-diacyl-sn-glycerol + phosphate <-> a 1,2-diacylglycerol-3-phosphate + H2O | intracellular | 3.1.3.4, 3.1.3.81 | PLPP2 or PLPP1 or LPIN2 or PLPP3 or LPIN1 or DGKA or DGKZ or DGKH or DGKB or DGKE or DGKD or DGKQ or DGKG | -
acyl-CoA:1-acyl-sn-glycerol-3-phosphate 2-O-acyltransferase | a 1,2-diacylglycerol-3-phosphate + CoA <-> 1-acyl-sn-glycerol 3-phosphate + acyl-CoA | intracellular | 2.3.1.51 | AGPAT4 or AGPAT3 or AGPAT1 or MBOAT2 or MBOAT1 or AGPAT2 or LCLAT1 | -
acyl-CoA:sn-glycerol-3-phosphate 1-O-acyltransferase | CoA + 1-acyl-sn-glycerol 3-phosphate <-> acyl-CoA + sn-glycerol 3-phosphate(2-) | intracellular | 2.3.1.15 | GPAT4 or GPAM or LOC100454430 or LOC100454430 or GPAT3 | -
Acyl-CoA:glycerone-phosphate O-acyltransferase | CoA + 1-acylglycerone 3-phosphate <-> acyl-CoA + glycerone phosphate | intracellular | 2.3.1.42 | GNPAT | -
Acyl-CoA:1-acyl-sn-glycero-3-phosphocholine O-acyltransferase | a 1,2-diacyl-sn-glycero-3-phosphocholine + CoA <-> acyl-CoA + 1-acylglycerophosphocholine | intracellular | 2.3.1.23, 2.3.1.51 | LPCAT1 or LPCAT4 or LPCAT3 or LPCAT2 | -
Phosphatidylcholine 2-acylhydrolase | H(+) + fatty acid anion + 1-acylglycerophosphocholine <-> H(+) + a 1,2-diacyl-sn-glycero-3-phosphocholine + H2O | intracellular | 3.1.1.4 | PLA2G4A or PLAAT3 or PLA2G4C or PLA2G12B or PLA2G12A or PLA2G6 or PLA2G1B or PLA2G4B or PLA2G4F or PLA2G4E or PLA2G2F or PLA2G4D or 100456441 or PLA2G2D or PLA2G2C or PLA2G2E or PLA2G3 or PLA2G5 or PLB1 or PLA2G2A | -
R07377 | 3-sn-phosphatidyl-L-serine + choline <-> a 1,2-diacyl-sn-glycero-3-phosphocholine + L-serine | intracellular | 2.7.8.- | PTDSS1 | -
CDP-choline:1,2-diacyl-sn-glycerol cholinephosphotransferase | H(+) + a 1,2-diacyl-sn-glycero-3-phosphocholine + CMP <-> CDP-choline(1-) + 1,2-diacyl-sn-glycerol | intracellular | 2.7.8.2 | CEPT1 or CHPT1 | -
ATP:1,2-diacylglycerol 3-phosphotransferase | H(+) + a 1,2-diacylglycerol-3-phosphate + ADP <-> ATP + 1,2-diacyl-sn-glycerol | intracellular | 2.7.1.107 | DGKA or DGKZ or DGKH or DGKB or DGKE or DGKD or DGKQ or DGKG or PLPP2 or PLPP1 or LPIN2 or PLPP3 or LPIN1 | -
CDPethanolamine:1,2-diacylglycerol ethanolaminephosphotransferase | H(+) + CMP + sn-glycero-3-phosphoethanolamine zwitterion <-> CDP-ethanolamine(1-) + 1,2-diacyl-sn-glycerol | intracellular | 2.7.8.1 | SELENOI or CEPT1 | -
CTP:1,2-diacyl-sn-glycerol 3-phosphotransferase | H(+) + a 1,2-diacylglycerol-3-phosphate + CDP <-> 1,2-diacyl-sn-glycerol + CTP(3-) | intracellular | 2.7.1.174 | DGKA or DGKZ or DGKH or DGKB or DGKE or PLPP2 or DGKD or PLPP1 or LPIN2 or PLPP3 or DGKQ or LPIN1 or DGKG | -
CTP:choline-phosphate cytidylyltransferase | H(+) + choline phosphate + CTP(3-) <-> H(+) + diphosphate(3-) + CDP-choline(1-) | intracellular | 2.7.7.15 | PCYT1A or PCYT1B | -
CTP:ethanolamine-phosphate cytidylyltransferase | H(+) + diphosphate(3-) + CDP-ethanolamine(1-) <-> H(+) + phosphoethanolamine + CTP(3-) | intracellular | 2.7.7.14 | PCYT2 | -
ATP:ethanolamine O-phosphotransferase | H(+) + phosphoethanolamine + ADP <-> ethanolamine + ATP | intracellular | 2.7.1.82 | ETNK2 or CHKB or CHKA or ETNK1 | -
L-1-phosphatidylethanolamine:L-serine phosphatidyltransferase | ethanolamine + 3-sn-phosphatidyl-L-serine <-> sn-glycero-3-phosphoethanolamine zwitterion + L-serine | intracellular | 2.7.8.29 | PTDSS2 or PISD | -
Phosphatidylethanolamine phosphatidohydrolase | H2O + sn-glycero-3-phosphoethanolamine zwitterion <-> a 1,2-diacylglycerol-3-phosphate + ethanolamine | intracellular | 3.1.4.4 | PLD3 or PLD1 or PLD4 or PLD2 | -
Phosphatidylcholine phosphatidohydrolase | H(+) + a 1,2-diacylglycerol-3-phosphate + choline <-> a 1,2-diacyl-sn-glycero-3-phosphocholine + H2O | intracellular | 3.1.4.4 | PLD3 or PLD1 or PLD4 or PLD2 | -
Phosphatidylcholine 1-acylhydrolase | H(+) + 2-acylglycerophosphocholine + fatty acid anion <-> H(+) + a 1,2-diacyl-sn-glycero-3-phosphocholine + H2O | intracellular | 3.1.1.32 | PLAAT3 | -
S-Adenosyl-L-methionine:phosphatidyl-N-dimethylethanolamine N-methyltransferase | H(+) + a 1,2-diacyl-sn-glycero-3-phosphocholine + S-adenosyl-L-homocysteine <-> S-adenosyl-L-methionine + phosphatidyl-N,N-dimethylethanolamine | intracellular | 2.1.1.16, 2.1.1.71 | PEMT | -
S-Adenosyl-L-methionine:phosphatidyl-N-methylethanolamine N-methyltransferase | H(+) + S-adenosyl-L-homocysteine + phosphatidyl-N,N-dimethylethanolamine <-> S-adenosyl-L-methionine + phosphatidyl-N-methylethanolamine | intracellular | 2.1.1.16, 2.1.1.71 | PEMT | -
S-Adenosyl-L-methionine:phosphatidylethanolamine N-methyltransferase | H(+) + S-adenosyl-L-homocysteine + phosphatidyl-N-methylethanolamine <-> S-adenosyl-L-methionine + sn-glycero-3-phosphoethanolamine zwitterion | intracellular | 2.1.1.17 | PEMT | -
Phosphatidylethanolamine 2-acylhydrolase | H2O + sn-glycero-3-phosphoethanolamine zwitterion <-> H(+) + fatty acid anion + 1-acyl-sn-glycero-3-phosphoethanolamine | intracellular | 3.1.1.4 | PLA2G4A or PLAAT3 or PLA2G4C or PLA2G12B or PLA2G12A or PLA2G6 or PLA2G1B or PLA2G4B or PLA2G4F or PLA2G4E or PLA2G2F or PLA2G4D or 100456441 or PLA2G2D or PLA2G2C or PLA2G2E or PLA2G3 or PLA2G5 or PLB1 or PLA2G2A | -
Phosphatidylserine 1-acylhydrolase | H2O + 3-sn-phosphatidyl-L-serine <-> 2-acyl-sn-glycero-3-phosphoserine + fatty acid anion | intracellular | 3.1.1.32 | PLAAT3 | -
Phosphatidylethanolamine 1-acylhydrolase | H2O + sn-glycero-3-phosphoethanolamine zwitterion <-> H(+) + fatty acid anion + 2-acyl-sn-glycero-3-phosphoethanolamine | intracellular | 3.1.1.32 | PLAAT3 | -
1-Acyl-sn-glycero-3-phosphoethanolamine aldehydohydrolase | H2O + 1-acyl-sn-glycero-3-phosphoethanolamine <-> H(+) + sn-glycero-3-phosphoethanolamine zwitterion + fatty acid anion | intracellular | 3.1.1.5 | LYPLA1 or PNPLA6 or PLB1 | -
L-2-Lysophosphatidylethanolamine aldehydohydrolase | H2O + 2-acyl-sn-glycero-3-phosphoethanolamine <-> sn-glycero-3-phosphoethanolamine zwitterion + fatty acid anion | intracellular | 3.1.1.5 | PNPLA6 or LOC100458661 or PLB1 | -
R02744 | H2O + 2-acylglycerophosphocholine <-> H(+) + L-alpha-glycerophosphocholine + fatty acid anion | intracellular | 3.1.1.5 | PNPLA6 or LOC100458661 or PLB1 | -
1-Acyl-sn-glycero-3-phosphocholine acylhydrolase | H2O + 1-acylglycerophosphocholine <-> L-alpha-glycerophosphocholine + fatty acid anion | intracellular | 3.1.1.4, 3.1.1.5 | LYPLA1 or PLA2G15 or PNPLA6 or PLB1 | -
Acyl-CoA:1-acyl-sn-glycero-3-phosphoethanolamine O-acyltransferase | CoA + sn-glycero-3-phosphoethanolamine zwitterion <-> acyl-CoA + 1-acyl-sn-glycero-3-phosphoethanolamine | intracellular | 2.3.1.23, 2.3.1.51 | LPCAT4 or MBOAT2 or MBOAT1 or LPCAT3 | -
acyl-CoA:1-acyl-sn-glycero-3-phosphoinositol O-acyltransferase | CoA + a 1-phosphatidyl-1D-myo-inositol <-> acyl-CoA + 1-acylglycerophosphoinositol | intracellular | 2.3.1.-, 2.3.1.51 | AGPAT4 or AGPAT3 or LCLAT1 or MBOAT7 | -
R09037 | CoA + a cardiolipin <-> a monolysocardiolipin + acyl-CoA | intracellular | 2.3.1.- | TAFAZZIN or LCLAT1 | -
acyl-CoA:1-acyl-sn-glycero-3-phosphoglycerol O-acyltransferase | CoA + sn-glycerol 3-phosphate(2-) <-> acyl-CoA + 1-acyl-sn-glycero-3-phosphoglycerol | intracellular | 2.3.1.-, 2.3.1.51 | LPCAT1 or LPCAT4 or LPCAT2 or LPGAT1 or LCLAT1 | -
acyl-CoA:1-acyl-sn-glycero-3-phosphoserine O-acyltransferase | CoA + 3-sn-phosphatidyl-L-serine <-> 1-acyl-sn-glycero-3-phosphoserine + acyl-CoA | intracellular | 2.3.1.-, 2.3.1.51 | LPCAT4 or MBOAT2 or MBOAT1 or LPCAT3 | -
Phsophatidyl-L-serine carboxy-lyase | H(+) + 3-sn-phosphatidyl-L-serine <-> CO(2) + sn-glycero-3-phosphoethanolamine zwitterion | intracellular | 4.1.1.65 | PISD or PTDSS2 | -
Phosphoethanolamine phosphohydrolase | ethanolamine + phosphate <-> phosphoethanolamine + H2O | intracellular | 3.1.3.75 | PHOSPHO1 | -
sn-Glycerol-3-phosphate:NAD+ 2-oxidoreductase | H(+) + NADH(2-) + glycerone phosphate <-> sn-glycerol 3-phosphate(2-) + NAD(+) | intracellular | 1.1.1.261, 1.1.1.8, 1.1.1.94 | GPD1 or GPD1L | -
sn-Glycerol-3-phosphate:(acceptor) 2-oxidoreductase | H(+) + sn-glycerol 3-phosphate(2-) + FAD <-> H(+) + FADH2 + glycerone phosphate | intracellular | 1.1.5.3, 1.1.99.5 | GPD2 | -
CDPglycerol phosphoglycerohydrolase | H2O + CDP-glycerol(2-) <-> 2 H(+) + CMP + sn-glycerol 3-phosphate(2-) | intracellular | 3.6.1.16 | ADPRM | -
CDP-diacylglycerol:sn-glycerol-3-phosphate 3-phosphatidyltransferase | H(+) + CMP + 3-(3-sn-phosphatidyl)-sn-glycerol 1-phosphate <-> a CDP-diacylglycerol + sn-glycerol 3-phosphate(2-) | intracellular | 2.7.8.5 | PGS1 | -
CDP-diacylglycerol:phosphatidylglycerol 3-phosphatidyltransferase | H(+) + CMP + a cardiolipin <-> a CDP-diacylglycerol + sn-glycerol 3-phosphate(2-) | intracellular | 2.7.8.-, 2.7.8.5 | CRLS1 | -
R07390 | alditol + a cardiolipin <-> 2 sn-glycerol 3-phosphate(2-) | intracellular | 2.7.8.- | CRLS1 | -
ATP:choline phosphotransferase | H(+) + choline phosphate + ADP <-> ATP + choline | intracellular | 2.7.1.32 | CHKB or CHKA or PHOSPHO1 | -
Acetylcholine aectylhydrolase | H2O + acetylcholine <-> H(+) + acetate + choline | intracellular | 3.1.1.7, 3.1.1.8 | ACHE | -
Acetyl-CoA:choline O-acetyltransferase | CoA + acetylcholine <-> acetyl-CoA(4-) + choline | intracellular | 2.3.1.6 | CHAT | -
Phosphocholine phosphohydrolase | H2O + choline phosphate <-> phosphate + choline | intracellular | 2.7.7.15, 3.1.3.75 | PHOSPHO1 or CHKB or CHKA | -

Subsystem: Glycerophospholipid metabolism